Recon2.2_FBC_trimmed_final (PhysiCelldFBA/dfba_sbml_models), a genome-scale metabolic model of an organism or community that the file does not name: subsystems with one or two reactions
The model file names no subsystems; reactions are grouped by the subsystem or pathway that their identifiers have in BiGG, VMH, KEGG or MetaCyc, so a group may be only a fragment of its pathway.

- aldehydo-N-acetyl-D-glucosamine + ATP(4-) => N-acetyl-D-glucosamine 6-phosphate(2-) + ADP(3-) + H+ in the cytoplasm. N-acetylglucosamine kinase (EC 2.7.1.59), encoded by HGNC_17174.
Subsystem: Murein Recycling

- N-acetyl-D-glucosamine 6-phosphate(2-) => 2-acetamido-2-deoxy-D-glucopyranose 1-phosphate in the cytoplasm. phosphoacetylglucosamine mutase (EC 5.4.2.3), encoded by HGNC_8907.
- UDP-N-acetyl-alpha-D-glucosamine(2-) => UDP-N-acetyl-D-galactosamine(2-) in the cytoplasm. UDP-N-acetylglucosamine 4-epimerase (EC 5.1.3.2, 5.1.3.7), encoded by HGNC_4116.
Subsystem: Aminosugars metabolism

- butyryl-CoA(4-) + FAD => crotonoyl-CoA(4-) + FADH2(2-) in the mitochondrion. acyl-CoA dehydrogenase (butanoyl-CoA), mitochondrial (EC 1.3.3.6, 1.3.8.1, 1.3.8.7), encoded by HGNC_21497 or HGNC_21597 or HGNC_30211 or HGNC_87 or HGNC_89 or HGNC_90 or HGNC_91.
Subsystem: Butanoate metabolism

- FMN(3-) + H2O => phosphate + riboflavin in the cytoplasm. acid phosphatase (FMN), encoded by HGNC_122 or HGNC_124 or HGNC_125 or HGNC_29609.
- FAD + H2O => AMP(2-) + FMN(3-) + 2 H+ in the extracellular space. FAD diphosphatase (EC 3.6.1.18, 3.6.1.9), encoded by HGNC_3356.
Subsystem: Vitamin B2 metabolism

- 2 hydrogen peroxide => 2 H2O + dioxygen in the mitochondrion. catalase (EC 1.11.1.21, 1.11.1.6), encoded by HGNC_1516.
- 2 hydrogen peroxide => 2 H2O + dioxygen in the cytoplasm. hydrogen-peroxide:hydrogen-peroxide oxidoreductase EC:1.11.1.6, encoded by HGNC_1516.
Subsystem: ROS Detoxification

- 2 hydrogen peroxide => 2 H2O + dioxygen in the peroxisome. catalase A, peroxisomal (EC 1.11.1.21, 1.11.1.6), encoded by HGNC_1516.
- 2-oxoglutarate(2-) + L-tyrosine => 3-(4-hydroxyphenyl)pyruvate + L-glutamate(1-) in the cytoplasm. tyrosine transaminase (EC 2.6.1.1, 2.6.1.5, 2.6.1.57), encoded by HGNC_11573 or HGNC_4432.
Subsystem: Tyrosine, Tryptophan, and Phenylalanine Metabolism

- ATP(4-) + ammonium + UTP(4-) => ADP(3-) + CTP(4-) + 2 H+ + phosphate in the cytoplasm. CTP synthase (NH3) (EC 6.3.4.2), encoded by HGNC_2519 or HGNC_2520.
Subsystem: Nucleotide Metabolism

- 2-trans,6-trans-farnesyl diphosphate(3-) + 7 isopentenyl diphosphate(3-) => all trans Decaprenyl diphosphate + 7 diphosphate(3-) in the cytoplasm. decaprenyl synthase (EC 2.5.1.91), no gene assigned.
Subsystem: Polyprenyl Metabolism

- FAD + H2O => AMP(2-) + FMN(3-) + 2 H+ in the cytoplasm. FAD diphosphatase (EC 3.6.1.18, 3.6.1.9), encoded by HGNC_3356 or HGNC_3358.
Subsystem: Riboflavin metabolism

- dodecanoate + H+ + NADPH(4-) + dioxygen => H2O + NADP(3-) + 3-hydroxypalmitic acid in the cytoplasm. Fatty acid omega-hydroxylase, encoded by (HGNC_23198 and HGNC_9208) or (HGNC_2642 and HGNC_9208) or (HGNC_2644 and HGNC_9208).
- H+ + palmitate + NADPH(4-) + dioxygen => H2O + NADP(3-) + 16-hydroxypalmitate in the cytoplasm. Fatty acid omega-hydroxylase (EC 1.14.13.), encoded by HGNC_2642.
Subsystem: CYP Metabolism

- formate + NAD(1-) => CO2 + NADH(2-) in the cytoplasm. formate dehydrogenase (EC 1.2.1.2), encoded by HGNC_3978.
Subsystem: Methane metabolism

- L-glutamic 5-semialdehyde => 1-pyrroline-5-carboxylate + H2O + H+ in the mitochondrion. L-glutamate 5-semialdehyde dehydratase, reversible, mitochondrial, no gene assigned.
Subsystem: Proline Metabolism

- glyoxylate + H+ + NADPH(4-) => glycolate + NADP(3-) in the cytoplasm. Glycolate dehydrogenase (NADP) (EC 1.1.1.79), encoded by HGNC_4570.
Subsystem: Glyoxylate Metabolism

- CO2 + H2O <=> H+ + hydrogencarbonate in the cytoplasm. carboxylic acid dissociation, encoded by HGNC_1368 or HGNC_1371 or HGNC_1372 or HGNC_1373 or HGNC_1374 or HGNC_1375 or HGNC_1380 or HGNC_1381 or HGNC_1383 or HGNC_14914.
Subsystem: Nitrogen metabolism

- (S)-malate(2-) + NADP(3-) => CO2 + NADPH(4-) + pyruvate in the cytoplasm. malic enzyme (NADP) (EC 1.1.1.40), encoded by HGNC_6983.
- H2O + diphosphate(3-) => H+ + 2 phosphate in the cytoplasm. inorganic diphosphatase (EC 3.6.1.1), encoded by HGNC_30042 or HGNC_9226.
Subsystem: Anaplerotic Reactions

- dioxygen + L-phenylalanine + 5,6,7,8-tetrahydrobiopterin => 4a-hydroxytetrahydrobiopterin + L-tyrosine in the cytoplasm. L-Phenylalanine,tetrahydrobiopterin:oxygen oxidoreductase (4-hydroxylating), encoded by HGNC_8582.
Subsystem: Tyr, Phe, Trp Biosynthesis

- (R)-4'-phosphonatopantothenate(3-) + ATP(4-) + L-cysteine => N-[(R)-4-phosphonatopantothenoyl]-L-cysteinate(3-) + AMP(2-) + H+ + diphosphate(3-) in the cytoplasm. phosphopantothenate-cysteine ligase (EC 6.3.2, 6.3.2.5), encoded by HGNC_25686.
Subsystem: CoA Biosynthesis

- hydrogen peroxide + methanol => formaldehyde + 2 H2O in the cytoplasm. Peroxidase (multiple substrates) (EC 1.11.1.21, 1.11.1.6, 1.11.1.7), encoded by HGNC_16753 or HGNC_3423.
Subsystem: Redox Metabolism

- cholesta-5,7-dien-3beta-ol => Previtamin D3 in the cytoplasm. Previtamin D3 formation, no gene assigned.
- Previtamin D3 => calciol in the cytoplasm. Vitamin D3 formation, no gene assigned.
Subsystem: Vitamin D

- H2O + dioxygen + pyridoxal => 4-pyridoxate + hydrogen peroxide in the cytoplasm. pyridoxal dehydrogenase (EC 1.2.3.8), encoded by HGNC_553.
Subsystem: Vitamin B6 metabolism

- calcidiol + H+ + NADPH(4-) + dioxygen => (24R)-24,25-dihydroxycalciol + H2O + NADP(3-) in the cytoplasm. RE2240 (EC 1.14.13.126), no gene assigned.
- calcidiol + H+ + NADPH(4-) + dioxygen => calcitriol + H2O + NADP(3-) in the cytoplasm. 1-alpha hydroxylation of 25-hydroxy vitamin D, encoded by HGNC_2606.
Subsystem: VITAMIN D METABOLISM

- 5alpha-Dihydrotestosterone sulfate + H2O => 17beta-hydroxy-5alpha-androstan-3-one + H+ + sulfate in the cytoplasm. RE3218, encoded by HGNC_11425.
Subsystem: ANDROGEN AND ESTROGEN SYNTHESIS AND METABOLISM

- adenosine + GTP(4-) => AMP(2-) + GDP(3-) + H+ in the cytoplasm. adenosine kinase, no gene assigned.
- adenosine + dGTP => AMP(2-) + dGDP(2-) + H+ in the cytoplasm. adenosine kinase, no gene assigned.
Subsystem: Purine synthesis

- 4 iron(2+) + 4 H+ + dioxygen => 4 iron(3+) + 2 H2O in the cytoplasm. ferroxidase (EC 1.16.3.1), encoded by HGNC_4866.
Subsystem: Porphyrin and chlorophyll metabolism

- (S)-dihydroorotate [cytoplasm] + coenzyme Q10 [mitochondrion] => orotate [cytoplasm] + ubiquinol-10 [mitochondrion]. dihydoorotic acid dehydrogenase (quinone10), encoded by HGNC_2867.
Subsystem: Pyrimidine Biosynthesis

- phosphate [peroxisome] => phosphate [cytoplasm]. Phosphate transporter, peroxisome, no gene assigned.
Subsystem: Transport, Glycosomal

- L-aspartate(1-) [extracellular space] + sodium(1+) [extracellular space] => L-aspartate(1-) [cytoplasm] + sodium(1+) [cytoplasm]. Major Facilitator(MFS) TCDB:2.A.18.6.3, no gene assigned.
- sodium(1+) [extracellular space] + phosphate [extracellular space] => sodium(1+) [cytoplasm] + phosphate [cytoplasm]. Major Facilitator(MFS) TCDB:2.A.1.14.6, encoded by HGNC_10929.
Subsystem: Secondary transporters

- biotinate [cytoplasm] => biotinate [extracellular space]. release of biotin across the basolatral membrane, no gene assigned.
Subsystem: Transport of unknown mechanism

- dGTP [cytoplasm] => dGTP [mitochondrion]. transport of dGTP into mitochondria, no gene assigned.
Subsystem: Transport, mitochondria

- ATP(4-) + H2O => ADP(3-) + H+ + phosphate in the cytoplasm. ATP maintenance requirement (EC 3.6.1.15, 3.6.1.3, 3.6.1.5), no gene assigned. Closed in the default model.
Subsystem: Biomass and maintenance functions